Vitamin A metabolism in Salmonella enterica subsp enterica serovar Montevideo str 556152
Subsystem of AGORA2 Salmonella enterica subsp enterica serovar Montevideo str 556152, a genome-scale metabolic model of Salmonella enterica subsp enterica serovar Montevideo str 556152, version 2.01. It holds 4 reactions and 9 genes.

1. Retinol Dehydrogenase (All-Trans), EC 1.1.1.1, 1.1.1.105
   NAD+ + All-trans-Retinol <-> H+ + NADH + All-trans-Retinal  (cytosol)
   Genes: SEEM6152_RS26195 or SEEM6152_RS29345 or SEEM6152_RS40255 or WP_000152572.1 or WP_000864935.1

2. Retinol Isomerase (11-Cis), EC 5.2.1.7
   All-trans-Retinol <-> 11-cis-retinol  (cytosol)
   Genes: WP_001216339.1

3. Long-Chain-Alcohol O-Fatty-Acyltransferase, EC 2.3.1.75, 2.3.1.76, 2.3.1.135
   Palmitoyl-CoA (n-C16:0CoA) + 11-cis-retinol <-> 11-Cis-Retinyl-Palmitate + CoA  (cytosol)
   Genes: WP_000582934.1 or SEEM6152_RS40645 or WP_000086692.1

4. Acyl-CoA:retinol O-acyltransferase
   Acyl coenzyme A + All-trans-Retinol <-> Retinyl Ester + CoA + H+  (cytosol)
   Genes: WP_000582934.1 or SEEM6152_RS40645 or WP_000086692.1

Genes: WP_000582934.1, SEEM6152_RS40645, WP_000086692.1, SEEM6152_RS26195, SEEM6152_RS29345, SEEM6152_RS40255, WP_000152572.1, WP_000864935.1, WP_001216339.1